Gut microbiome atlas model msp_0145: genome-scale metabolic model of Parasutterella excrementihominis (metagenomic species pangenome msp_0145)
An automatically built model of a metagenomic species pangenome from the Human Gut Microbiome Atlas. It has no gene rules.

The model has 1580 reactions, 1586 metabolites and 0 genes. Metabolites by compartment: cytosol 1440, boundary 140, extracellular 5, extracellularC 1.
The model file names no subsystems; reactions are grouped by the subsystem or pathway that their identifiers have in BiGG, VMH, KEGG or MetaCyc, so a group may be only a fragment of its pathway.

Subsystems (reactions, genes):
- Reactions with no subsystem: 470, 0
- Transport: 154, 0
- Exchange and demand reactions: 131, 0
- Purine metabolism: 68, 0
- Pyrimidine metabolism: 48, 0
- Fatty acid biosynthesis: 41, 0
- Cysteine and methionine metabolism: 26, 0
- Arginine and proline metabolism: 23, 0
- Glycolysis / Gluconeogenesis: 19, 0
- Porphyrin and chlorophyll metabolism: 19, 0
- Glycine, serine and threonine metabolism: 19, 0
- Lipopolysaccharide biosynthesis: 17, 0
- Aminoacyl-tRNA biosynthesis: 17, 0
- Phenylalanine, tyrosine and tryptophan biosynthesis: 15, 0
- One carbon pool by folate: 15, 0
- Nicotinate and nicotinamide metabolism: 14, 0
- Lysine biosynthesis: 14, 0
- Terpenoid backbone biosynthesis: 14, 0
- Pantothenate and CoA biosynthesis: 13, 0
- Galactose metabolism: 13, 0
- Folate biosynthesis: 13, 0
- Ubiquinone and other terpenoid-quinone biosynthesis: 13, 0
- Pentose phosphate pathway: 13, 0
- Histidine metabolism: 13, 0
- Glycerophospholipid metabolism: 12, 0
- Valine, leucine and isoleucine biosynthesis: 12, 0
- Amino sugar and nucleotide sugar metabolism: 11, 0
- Alanine, aspartate and glutamate metabolism: 11, 0
- Citrate cycle (TCA cycle): 11, 0
- Thiamine metabolism: 11, 0
- Valine, leucine and isoleucine degradation: 11, 0
- Glyoxylate and dicarboxylate metabolism: 10, 0
- Peptidoglycan biosynthesis: 10, 0
- Riboflavin metabolism: 9, 0
- Tryptophan metabolism: 9, 0
- Drug metabolism - other enzymes: 9, 0
- Methane metabolism: 8, 0
- Glycerolipid metabolism: 8, 0
- Fatty Acid Degradation: 8, 0
- Vitamin B6 metabolism: 7, 0
- Pyruvate metabolism: 7, 0
- Glutathione metabolism: 7, 0
- Phenylalanine metabolism: 7, 0
- Butanoate metabolism: 7, 0
- Cyanoamino acid metabolism: 7, 0
- Starch and sucrose metabolism: 6, 0
- Sulfur metabolism: 6, 0
- Fructose and mannose metabolism: 6, 0
- Propanoate metabolism: 6, 0
- Streptomycin biosynthesis: 6, 0
- Inositol phosphate metabolism: 6, 0
- Benzoate degradation: 6, 0
- Fatty acid elongation: 6, 0
- Nitrogen metabolism: 5, 0
- Pentose and glucuronate interconversions: 5, 0
- beta-Alanine metabolism: 5, 0
- Ascorbate and aldarate metabolism: 5, 0
- D-Glutamine and D-glutamate metabolism: 4, 0
- Sphingolipid metabolism: 4, 0
- Primary bile acid biosynthesis: 4, 0
- Steroid hormone biosynthesis: 4, 0
- Polyketide sugar unit biosynthesis: 4, 0
- Taurine and hypotaurine metabolism: 3, 0
- D-Alanine metabolism: 3, 0
- Lysine degradation: 3, 0
- Tyrosine metabolism: 3, 0
- Chloroalkane and chloroalkene degradation: 3, 0
- Aminobenzoate degradation: 3, 0
- Styrene degradation: 3, 0
- Limonene and pinene degradation: 3, 0
- Biosynthesis of vancomycin group antibiotics: 3, 0
- alpha-Linolenic acid metabolism: 3, 0
- Nitrotoluene degradation: 3, 0
- Carbon fixation in photosynthetic organisms: 2, 0
- Biotin metabolism: 2, 0
- L-idonate degradation: 2, 0
- Retinol metabolism: 2, 0
- C5-Branched dibasic acid metabolism: 2, 0
- Selenocompound metabolism: 2, 0
- adenosylcobalamin biosynthesis II (aerobic): 2, 0
- tetrahydropteridine recycling: 2, 0
- Ether lipid metabolism: 2, 0
- Lipoic acid metabolism: 2, 0
- pyruvate fermentation to acetate and lactate I: 1, 0
- superoxide radicals degradation: 1, 0
- glucose and glucose-1-phosphate degradation: 1, 0
- superpathway of chorismate metabolism: 1, 0
- Synthesis and degradation of ketone bodies: 1, 0
- superpathway of (Kdo)2-lipid A biosynthesis: 1, 0
- succinoglycan biosynthesis: 1, 0
- 4-hydroxyphenylacetate degradation: 1, 0
- sedoheptulose bisphosphate bypass: 1, 0
- L-lysine biosynthesis I: 1, 0
- superpathway of pentose and pentitol degradation: 1, 0
- L-cysteine degradation III: 1, 0
- superpathway of seleno-compound metabolism: 1, 0
- arachidonate metabolites biosynthesis: 1, 0
- 4-hydroxymandelate degradation: 1, 0
- D-Arginine and D-ornithine metabolism: 1, 0
- lactose degradation II: 1, 0
- Phenylpropanoid biosynthesis: 1, 0
- Chlorocyclohexane and chlorobenzene degradation: 1, 0
- Ethylbenzene degradation: 1, 0
- unsaturated, even numbered fatty acid beta-oxidation: 1, 0
- Butirosin and neomycin biosynthesis: 1, 0
- Xylene degradation: 1, 0
- Biosynthesis of ansamycins: 1, 0
- Bisphenol degradation: 1, 0
- long-chain fatty acid activation: 1, 0
- N-Glycan biosynthesis: 1, 0
- Glycosphingolipid biosynthesis - ganglio series: 1, 0
- Penicillin and cephalosporin biosynthesis: 1, 0
- UREA CYCLE: 1, 0
- Biosynthesis of unsaturated fatty acids: 1, 0
- Geraniol degradation: 1, 0
- superpathway of cytosolic glycolysis (plants), pyruvate dehydrogenase and TCA cycle: 1, 0
- superpathway of fatty acid biosynthesis II (plant): 1, 0
- palmitate biosynthesis I (animals and fungi): 1, 0
- superpathway of branched chain amino acid biosynthesis: 1, 0
- superpathway of methylglyoxal degradation: 1, 0
- spermine and spermidine degradation I: 1, 0
- Arachidonic acid metabolism: 1, 0
- Drug metabolism - cytochrome P450: 1, 0
- Phosphonate and phosphinate metabolism: 1, 0
- sulfide oxidation III (persulfide dioxygenase): 1, 0
- ketogluconate metabolism: 1, 0
- ATP biosynthesis: 1, 0
- L-leucine degradation I: 1, 0

Biomass reaction Biomass_Bacteria: 54.613 H2O + 59.98 ATP + 0.001787 NAD + 4.5e-05 NADH + 0.000335 NADPH + 0.000112 NADP + 0.000168 CoA + 0.01128 NH3 + 0.000223 FAD + 0.000223 Pyridoxal phosphate + 0.000223 S-Adenosyl-L-methionine + 0.000279 Acetyl-CoA + 0.2557 L-Glutamate + 0.000223 Heme + 0.003008 Mn2+ + 0.5953 Glycine + 0.003008 Zn2+ + 0.4991 L-Alanine + 0.2091 GTP + 0.3334 L-Lysine + 0.2342 L-Aspartate + 0.000223 GSH + 0.00376 Sulfate + 0.2874 L-Arginine + 0.1298 CTP + 0.2557 L-Glutamine + 0.2097 L-Serine + 0.000223 TPP + 0.003008 Cu2+ + 0.1493 L-Methionine + 0.1401 UTP + 0.004512 Ca2+ + 0.05523 L-Tryptophan + 0.18 L-Phenylalanine + 0.134 L-Tyrosine + 3.1e-05 Malonyl-CoA + 9.8e-05 Succinyl-CoA + 0.08899 L-Cysteine + 0.000223 Tetrahydrofolate + 0.004512 Cl- + 0.4378 L-Leucine + 0.02481 dATP + 0.03327 Putrescine + 0.0921 L-Histidine + 0.000223 5-10-Methylenetetrahydrofolate + 0.2148 L-Proline + 0.2342 L-Asparagine + 0.003008 Co2+ + 0.4119 L-Valine + 0.2465 L-Threonine + 0.000223 10-Formyltetrahydrofolate + 0.000223 Chorismate + 0.000223 Riboflavin + 0.02561 dGTP + 0.007519 Mg + 0.006744 Spermidine + 0.2823 L-Isoleucine + 0.000223 5-Methyltetrahydrofolate + 0.02561 dCTP + 0.02481 TTP + 0.000223 Siroheme + 5.5e-05 Bactoprenyl diphosphate + 0.006767 Fe2+ + 0.006767 fe3 + 0.001345 two linked disacharide tripeptide murein units (uncrosslinked, middle of chain) + 0.000605 two disacharide linked murein units, tripeptide crosslinked tetrapeptide (A2pm->D-ala) (middle of chain) + 0.005381 two linked disacharide tetrapeptide murein units (uncrosslinked, middle of chain) + 0.005448 two disacharide linked murein units, tetrapeptide corsslinked tetrapeptide (A2pm->D-ala) (middle of chain) + 0.000673 three disacharide linked murein units (tetrapeptide crosslinked tetrapeptide (A2pm->D-ala) & tetrapeptide corsslinked tetrapeptide (A2pm->D-ala)) (middle of chain) => 59.81 ADP + 58.8062 Phosphate + 0.7498 PPi + 59.81 H+ + Biomass